Cardiolipin Biosynthesis CL(18:1(9Z)/16:0/18:2(9Z,12Z)/14:0) (SMP0214108)

Organism: Homo sapiens
Category: Metabolite Pathway / Metabolic

Description
Cardiolipin (CL) is an important component of the inner mitochondrial membrane where it constitutes about 20% of the total lipid composition. It is essential for the optimal function of numerous enzymes that are involved in mitochondrial energy metabolism (Wikipedia). Cardiolipin biosynthesis occurs mainly in the mitochondria, but there also exists an alternative synthesis route for CDP-diacylglycerol that takes place in the endoplasmic reticulum. This second route may supplement this pathway. All membrane-localized enzymes are coloured dark green in the image. First, dihydroxyacetone phosphate (or glycerone phosphate) from glycolysis is used by the cytosolic enzyme glycerol-3-phosphate dehydrogenase [NAD(+)] to synthesize sn-glycerol 3-phosphate. Second, the mitochondrial outer membrane enzyme glycerol-3-phosphate acyltransferase esterifies an acyl-group to the sn-1 position of sn-glycerol 3-phosphate to form 1-acyl-sn-glycerol 3-phosphate (lysophosphatidic acid or LPA). Third, the enzyme 1-acyl-sn-glycerol-3-phosphate acyltransferase converts LPA into phosphatidic acid (PA or 1,2-diacyl-sn-glycerol 3-phosphate) by esterifying an acyl-group to the sn-2 position of the glycerol backbone. PA is then transferred to the inner mitochondrial membrane to continue cardiolipin synthesis. Fourth, magnesium-dependent phosphatidate cytidylyltransferase catalyzes the conversion of PA into CDP-diacylglycerol. Fifth, CDP-diacylglycerol--glycerol-3-phosphate 3-phosphatidyltransferase synthesizes phosphatidylglycerophosphate (PGP). Sixth, phosphatidylglycerophosphatase and protein-tyrosine phosphatase dephosphorylates PGP to form phosphatidylglycerol (PG). Last, cardiolipin synthase catalyzes the synthesis of cardiolipin by transferring a phosphatidyl group from a second CDP-diacylglycerol to PG. It requires a divalent metal cation cofactor.

Proteins
Glycerol-3-phosphate dehydrogenase [NAD(+)], cytoplasmic (GPD1, P21695); 1-Acyl-sn-glycerol-3-phosphate acyltransferase epsilon (AGPAT5, Q9NUQ2); Phosphatidate cytidylyltransferase 2 (CDS2, O95674); CDP-diacylglycerol--glycerol-3-phosphate 3-phosphatidyltransferase, mitochondrial (PGS1, Q32NB8); Phosphatidylglycerophosphatase and protein-tyrosine phosphatase 1 (PTPMT1, Q8WUK0); Cardiolipin synthase (CRLS1, Q9UJA2); Glycerol-3-phosphate acyltransferase

Genes in the diagram
GPAM

Metabolites
CDP-DG(18:1(9Z)/16:0); Coenzyme A; Cytidine monophosphate; Cytidine triphosphate; Dihydroxyacetone phosphate; Glycerol 3-phosphate; Hydrogen Ion; LysoPA(18:1(9Z)/0:0); NAD; NADH; Oleoyl-CoA; PA(18:1(9Z)/16:0); PG(16:0/16:0); PGP(18:1(9Z)/16:0); Phosphate; Pyrophosphate; Water

Reactions among these elements
1. Cytidine triphosphate + PA(18:1(9Z)/16:0) => Pyrophosphate + CDP-DG(18:1(9Z)/16:0); catalysed by Phosphatidate cytidylyltransferase 2 (CDS2)
2. Dihydroxyacetone phosphate + NADH => Glycerol 3-phosphate + NAD; catalysed by Glycerol-3-phosphate dehydrogenase [NAD(+)], cytoplasmic (GPD1)
3. CDP-DG(18:1(9Z)/16:0) + Glycerol 3-phosphate => PGP(18:1(9Z)/16:0) + Cytidine monophosphate; catalysed by CDP-diacylglycerol--glycerol-3-phosphate 3-phosphatidyltransferase, mitochondrial (PGS1)
4. Oleoyl-CoA + Glycerol 3-phosphate => Coenzyme A + LysoPA(18:1(9Z)/0:0); catalysed by Glycerol-3-phosphate acyltransferase (GPAM), glycerol-3-phosphate acyltransferase

References
PMID 16678169, PMID 21173190, PMID 22409430, PMID 18238778, PMID 16460752, PMID 24549054, PMID 7772607, PMID 14702039, PMID 17974005